# Biosynthesis of cofactors - Planococcus sp. Y42 (part 2 of 2)
KEGG pathway pmar01240
Organism: Planococcus sp. Y42 (Prokaryotes > Bacteria > Bacilli > Planococcus)
The steps and any description are KEGG's general ones. This genome's genes are matched to them by orthology.

[Heme biosynthesis, plants and bacteria, glutamate => heme (module M00121, partly present)]
9. Protoporphyrinogen IX => Protoporphyrin. Protoporphyrinogen IX + 3 Oxygen <=> Protoporphyrin + 3 Hydrogen peroxide (R03222, EC 1.3.3.4). Catalysed by protoporphyrinogen/coproporphyrinogen III oxidase: B0X71_01335.
10. Protoporphyrin => Heme. Protoporphyrin + Fe2+ <=> Heme + 2 H+ (R00310, EC 4.98.1.1). Catalysed by protoporphyrin/coproporphyrin ferrochelatase: B0X71_05280.

[Cobalamin biosynthesis, cobyrinate a,c-diamide => cobalamin (module M00122, partly present)]
1. Cob(II)yrinate a,c diamide => Adenosyl cobyrinate a,c diamide. 2 ATP + 2 Cob(II)yrinate a,c diamide + [Reduced NADPH---hemoprotein reductase] <=> 2 Triphosphate + 2 Adenosyl cobyrinate a,c diamide + [Oxidized NADPH---hemoprotein reductase] (R12184, EC 2.5.1.17). Catalysed by cob(I)alamin adenosyltransferase: B0X71_04875, B0X71_15185.
2. Adenosyl cobyrinate a,c diamide => Adenosyl cobyrinate hexaamide. Adenosyl cobyrinate a,c diamide + 4 L-Glutamine + 4 ATP + 4 H2O <=> Adenosyl cobyrinate hexaamide + 4 L-Glutamate + 4 Orthophosphate + 4 ADP (R05225, EC 6.3.5.10). Catalysed by adenosylcobyric acid synthase: B0X71_15205.
3. Adenosyl cobyrinate hexaamide => Adenosyl cobinamide. ATP + Adenosyl cobyrinate hexaamide + (R)-1-Aminopropan-2-ol <=> ADP + Orthophosphate + Adenosyl cobinamide (R07302, EC 6.3.1.10). Catalysed by adenosylcobinamide-phosphate synthase: B0X71_15220.
4. Adenosyl cobinamide => Adenosyl cobinamide phosphate. Adenosyl cobinamide + ATP <=> Adenosyl cobinamide phosphate + ADP (R05221, EC 2.7.1.156). Catalysed by adenosylcobinamide kinase / adenosylcobinamide-phosphate guanylyltransferase: B0X71_15190, B0X71_15210. Alternatively: Adenosyl cobinamide + GTP <=> Adenosyl cobinamide phosphate + GDP (R06558, EC 2.7.1.156). Catalysed by adenosylcobinamide kinase / adenosylcobinamide-phosphate guanylyltransferase: B0X71_15190, B0X71_15210.
  Alternative to steps 3-4: Adenosyl cobyrinate hexaamide => Adenosyl cobinamide phosphate. Adenosyl cobyrinate hexaamide + D-1-Aminopropan-2-ol O-phosphate + ATP <=> Adenosyl cobinamide phosphate + ADP + Orthophosphate (R06529, EC 6.3.1.10). Catalysed by adenosylcobinamide-phosphate synthase: B0X71_15220.
5. Adenosyl cobinamide phosphate => Adenosine-GDP-cobinamide. Adenosyl cobinamide phosphate + GTP <=> Adenosine-GDP-cobinamide + Diphosphate (R05222, EC 2.7.7.62). Catalysed by adenosylcobinamide kinase / adenosylcobinamide-phosphate guanylyltransferase: B0X71_15190, B0X71_15210.
6. New starting compound: Dimethylbenzimidazole => N1-(5-Phospho-alpha-D-ribosyl)-5,6-dimethylbenzimidazole. Reaction R04148. No gene is listed for this step.
7. N1-(5-Phospho-alpha-D-ribosyl)-5,6-dimethylbenzimidazole => alpha-Ribazole. N1-(5-Phospho-alpha-D-ribosyl)-5,6-dimethylbenzimidazole + H2O <=> alpha-Ribazole + Orthophosphate (R04594, EC 3.1.3.73). Catalysed by alpha-ribazole phosphatase: B0X71_15195.
8. Adenosine-GDP-cobinamide + alpha-Ribazole => Cobamide coenzyme. Cobamide coenzyme + GMP <=> Adenosine-GDP-cobinamide + alpha-Ribazole (R05223, EC 2.7.8.26). Catalysed by adenosylcobinamide-GDP ribazoletransferase: B0X71_15200.

[Pimeloyl-ACP biosynthesis, BioC-BioH pathway, malonyl-ACP => pimeloyl-ACP (module M00572, partly present)]
1. Malonyl-[acyl-carrier protein] => Malonyl-[acp] methyl ester. Reaction R09543. No gene is listed for this step.
2. Malonyl-[acp] methyl ester => 3-Ketoglutaryl-[acp] methyl ester. Malonyl-[acp] methyl ester + Malonyl-[acyl-carrier protein] <=> 3-Ketoglutaryl-[acp] methyl ester + CO2 + Acyl-carrier protein (R10115, EC 2.3.1.179). Catalysed by 3-oxoacyl-[acyl-carrier-protein] synthase II: B0X71_13005.
3. 3-Ketoglutaryl-[acp] methyl ester => 3-Hydroxyglutaryl-[acp] methyl ester. 3-Ketoglutaryl-[acp] methyl ester + NADPH + H+ <=> 3-Hydroxyglutaryl-[acp] methyl ester + NADP+ (R10116, EC 1.1.1.100). Catalysed by 3-oxoacyl-[acyl-carrier protein] reductase: B0X71_07010, B0X71_08265, B0X71_11825, B0X71_12105, B0X71_13845, B0X71_17365, B0X71_18395.
4. 3-Hydroxyglutaryl-[acp] methyl ester => Enoylglutaryl-[acp] methyl ester. 3-Hydroxyglutaryl-[acp] methyl ester <=> Enoylglutaryl-[acp] methyl ester + H2O (R10117, EC 4.2.1.59). Catalysed by 3-hydroxyacyl-[acyl-carrier-protein] dehydratase: B0X71_14940.
5. Enoylglutaryl-[acp] methyl ester => Glutaryl-[acp] methyl ester. Enoylglutaryl-[acp] methyl ester + NADPH + H+ <=> Glutaryl-[acp] methyl ester + NADP+ (R10118, EC 1.3.1.10). Catalysed by enoyl-[acyl-carrier protein] reductase I: B0X71_12885.
6. Glutaryl-[acp] methyl ester => 3-Ketopimeloyl-[acp] methyl ester. Glutaryl-[acp] methyl ester + Malonyl-[acyl-carrier protein] <=> 3-Ketopimeloyl-[acp] methyl ester + CO2 + Acyl-carrier protein (R10119, EC 2.3.1.179). Catalysed by 3-oxoacyl-[acyl-carrier-protein] synthase II: B0X71_13005.
7. 3-Ketopimeloyl-[acp] methyl ester => 3-Hydroxypimeloyl-[acp] methyl ester. 3-Ketopimeloyl-[acp] methyl ester + NADPH + H+ <=> 3-Hydroxypimeloyl-[acp] methyl ester + NADP+ (R10120, EC 1.1.1.100). Catalysed by 3-oxoacyl-[acyl-carrier protein] reductase: B0X71_07010, B0X71_08265, B0X71_11825, B0X71_12105, B0X71_13845, B0X71_17365, B0X71_18395.
8. 3-Hydroxypimeloyl-[acp] methyl ester => Enoylpimeloyl-[acp] methyl ester. 3-Hydroxypimeloyl-[acp] methyl ester <=> Enoylpimeloyl-[acp] methyl ester + H2O (R10121, EC 4.2.1.59). Catalysed by 3-hydroxyacyl-[acyl-carrier-protein] dehydratase: B0X71_14940.
9. Enoylpimeloyl-[acp] methyl ester => Pimeloyl-[acyl-carrier protein] methyl ester. Enoylpimeloyl-[acp] methyl ester + NADPH + H+ <=> Pimeloyl-[acyl-carrier protein] methyl ester + NADP+ (R10122, EC 1.3.1.10). Catalysed by enoyl-[acyl-carrier protein] reductase I: B0X71_12885.
10. Pimeloyl-[acyl-carrier protein] methyl ester => Pimeloyl-[acyl-carrier protein]. Reaction R09725. No gene is listed for this step.

[De novo pyrimidine biosynthesis, glutamine (+ PRPP) => UMP (module M00051, partly present)]
1. L-Glutamine => Carbamoyl phosphate. 2 ATP + L-Glutamine + HCO3- + H2O <=> 2 ADP + Orthophosphate + L-Glutamate + Carbamoyl phosphate (R00575, EC 6.3.5.5). Catalysed by carbamoyl-phosphate synthase large subunit: B0X71_11005, B0X71_12260, B0X71_17300; carbamoyl-phosphate synthase small subunit: B0X71_12265, B0X71_17305.
2. Carbamoyl phosphate => N-Carbamoyl-L-aspartate. Carbamoyl phosphate + L-Aspartate <=> Orthophosphate + N-Carbamoyl-L-aspartate (R01397, EC 2.1.3.2). Catalysed by aspartate carbamoyltransferase catalytic subunit: B0X71_12275.
3. N-Carbamoyl-L-aspartate => (S)-Dihydroorotate. (S)-Dihydroorotate + H2O <=> N-Carbamoyl-L-aspartate (R01993, EC 3.5.2.3). Catalysed by dihydroorotase: B0X71_12270.
4. (S)-Dihydroorotate => Orotate. (S)-Dihydroorotate + NAD+ <=> Orotate + H+ + NADH (R01869, EC 1.3.1.14). Catalysed by dihydroorotate dehydrogenase electron transfer subunit: B0X71_12255; dihydroorotate dehydrogenase (NAD+) catalytic subunit: B0X71_12250.
5. Orotate + 5-Phospho-alpha-D-ribose 1-diphosphate => Orotidine 5'-phosphate. Orotidine 5'-phosphate + Diphosphate <=> Orotate + 5-Phospho-alpha-D-ribose 1-diphosphate (R01870, EC 2.4.2.10). Catalysed by orotate phosphoribosyltransferase: B0X71_12240.
6. Orotidine 5'-phosphate => UMP. Orotidine 5'-phosphate <=> UMP + CO2 (R00965, EC 4.1.1.23). Catalysed by orotidine-5'-phosphate decarboxylase: B0X71_12245.

[NAD biosynthesis, tryptophan => quinolinate => NAD (module M00912, partly present)]
1. L-Tryptophan => L-Formylkynurenine. L-Tryptophan + Oxygen <=> L-Formylkynurenine (R00678, EC 1.13.11.11). Catalysed by tryptophan 2,3-dioxygenase: B0X71_15510.
2. L-Formylkynurenine => L-Kynurenine. L-Formylkynurenine + H2O <=> Formate + L-Kynurenine (R01959, EC 3.5.1.9). Catalysed by arylformamidase: B0X71_05115.
3. L-Kynurenine => 3-Hydroxy-L-kynurenine. Reaction R01960. No gene is listed for this step.
4. 3-Hydroxy-L-kynurenine => 3-Hydroxyanthranilate. 3-Hydroxy-L-kynurenine + H2O <=> 3-Hydroxyanthranilate + L-Alanine (R02668, EC 3.7.1.3). Catalysed by kynureninase: B0X71_05110.
5. 3-Hydroxyanthranilate => 2-Amino-3-carboxymuconate semialdehyde. Reaction R02665. No gene is listed for this step.
6. 2-Amino-3-carboxymuconate semialdehyde => Quinolinate. Quinolinate + H2O <=> 2-Amino-3-carboxymuconate semialdehyde (R04293). Non-enzymatic.
7. Quinolinate => Nicotinate D-ribonucleotide. Reaction R03348. No gene is listed for this step.
8. Nicotinate D-ribonucleotide => Deamino-NAD+. ATP + Nicotinate D-ribonucleotide <=> Diphosphate + Deamino-NAD+ (R03005, EC 2.7.7.18). Catalysed by nicotinate-nucleotide adenylyltransferase: nadD (B0X71_07480).
9. Deamino-NAD+ => NAD+. ATP + Deamino-NAD+ + Ammonia <=> AMP + Diphosphate + NAD+ (R00189, EC 6.3.1.5). Catalysed by NAD+ synthase: B0X71_04330.

[Further reactions]
  Adenylyl-[sulfur-carrier protein] => Thiocarboxy-[sulfur-carrier protein]. [Enzyme]-S-sulfanylcysteine + Adenylyl-[sulfur-carrier protein] + Reduced acceptor <=> AMP + Thiocarboxy-[sulfur-carrier protein] + [Enzyme]-cysteine + Acceptor (R07461, EC 2.8.1.4). Catalysed by tRNA uracil 4-sulfurtransferase: B0X71_06660.
  4-Amino-2-methyl-5-(phosphooxymethyl)pyrimidine => 4-Amino-5-hydroxymethyl-2-methylpyrimidine diphosphate. ATP + 4-Amino-2-methyl-5-(phosphooxymethyl)pyrimidine <=> ADP + 4-Amino-5-hydroxymethyl-2-methylpyrimidine diphosphate (R04509, EC 2.7.4.7). Catalysed by hydroxymethylpyrimidine/phosphomethylpyrimidine kinase: B0X71_08250.
  4-Amino-5-hydroxymethyl-2-methylpyrimidine diphosphate + 2-(2-Carboxy-4-methylthiazol-5-yl)ethyl phosphate => Thiamin monophosphate. 4-Amino-5-hydroxymethyl-2-methylpyrimidine diphosphate + 2-(2-Carboxy-4-methylthiazol-5-yl)ethyl phosphate <=> Thiamin monophosphate + Diphosphate + CO2 (R10712, EC 2.5.1.3). Catalysed by thiamine-phosphate pyrophosphorylase: B0X71_08255.
  2-Methoxy-6-all-trans-polyprenyl-1,4-benzoquinol => 5-Methoxy-2-methyl-3-(all-trans-polyprenyl)benzene-1,4-diol. S-Adenosyl-L-methionine + 2-Methoxy-6-all-trans-polyprenyl-1,4-benzoquinol <=> S-Adenosyl-L-homocysteine + 5-Methoxy-2-methyl-3-(all-trans-polyprenyl)benzene-1,4-diol (R09737, EC 2.1.1.201). Catalysed by demethylmenaquinone methyltransferase / 2-methoxy-6-polyprenyl-1,4-benzoquinol methylase: B0X71_11455.
  D-Glucose 1-phosphate => UDP-glucose. UTP + D-Glucose 1-phosphate <=> Diphosphate + UDP-glucose (R00289, EC 2.7.7.9). Catalysed by UTP--glucose-1-phosphate uridylyltransferase: B0X71_13745.
  UDP-glucose => UDP-glucuronate. UDP-glucose + H2O + 2 NAD+ <=> UDP-glucuronate + 2 NADH + 2 H+ (R00286, EC 1.1.1.22). Catalysed by UDPglucose 6-dehydrogenase: B0X71_10470.
  Thiamin monophosphate => Thiamine. Thiamin monophosphate + H2O <=> Thiamine + Orthophosphate (R02135, EC 3.1.3.1). Catalysed by alkaline phosphatase: B0X71_03130, B0X71_03135, B0X71_03565, B0X71_08935, B0X71_19920, B0X71_19935.
  Thiamine => Thiamin diphosphate. ATP + Thiamine <=> AMP + Thiamin diphosphate (R00619, EC 2.7.6.2). Catalysed by thiamine pyrophosphokinase: B0X71_12155.
  7,8-Diaminononanoate => Dethiobiotin. ATP + 7,8-Diaminononanoate + CO2 <=> ADP + Orthophosphate + Dethiobiotin (R03182, EC 6.3.3.3). Catalysed by dethiobiotin synthetase: B0X71_14035.
  (2R)-O-Phospho-3-sulfolactate => (2R)-3-Sulfolactate. (2R)-O-Phospho-3-sulfolactate + H2O <=> (2R)-3-Sulfolactate + Orthophosphate (R05789, EC 3.1.3.71). Catalysed by 2-phosphosulfolactate phosphatase: B0X71_01770, B0X71_17485.
  3-Aminopropanal => beta-Alanine. 3-Aminopropanal + NAD+ + H2O <=> beta-Alanine + NADH + H+ (R00904, EC 1.2.1.3). Catalysed by aldehyde dehydrogenase (NAD+): B0X71_06430.
  8-Amino-7-(carboxyamino)nonanoate => Dethiobiotin. 8-Amino-7-(carboxyamino)nonanoate + ATP <=> Dethiobiotin + ADP + Orthophosphate (R12934, EC 6.3.3.3). Catalysed by dethiobiotin synthetase: B0X71_14035.
  [Lipoyl-carrier protein E2]-N6-octanoyl-L-lysine => Enzyme N6-(dihydrolipoyl)lysine. [Lipoyl-carrier protein E2]-N6-octanoyl-L-lysine + [Fe-S] cluster scaffold protein carrying a [4Fe-4S]2+ cluster + 2 S-Adenosyl-L-methionine + 2 Reduced [2Fe-2S] ferredoxin + 8 H+ <=> Enzyme N6-(dihydrolipoyl)lysine + [Fe-S] cluster scaffold protein + 2 Hydrogen sulfide + 4 Fe2+ + 2 L-Methionine + 2 5'-Deoxyadenosine + 2 Oxidized [2Fe-2S] ferredoxin (R12423, EC 2.8.1.8). Catalysed by lipoyl synthase: B0X71_04210.
  D-Ribose 5-phosphate + D-Glyceraldehyde 3-phosphate + L-Glutamine => Pyridoxal phosphate. D-Ribose 5-phosphate + D-Glyceraldehyde 3-phosphate + L-Glutamine <=> Pyridoxal phosphate + L-Glutamate + 3 H2O + Orthophosphate (R10089, EC 4.3.3.6). Catalysed by pyridoxal 5'-phosphate synthase pdxS subunit: B0X71_17240; pyridoxal 5'-phosphate synthase pdxT subunit: B0X71_17235.
  Chorismate => 4-Amino-4-deoxychorismate. Chorismate + L-Glutamine <=> 4-Amino-4-deoxychorismate + L-Glutamate (R01716, EC 2.6.1.85). Catalysed by para-aminobenzoate synthetase component II: B0X71_10300; para-aminobenzoate synthetase / 4-amino-4-deoxychorismate lyase: B0X71_10295.
  4-Amino-4-deoxychorismate => 4-Aminobenzoate. 4-Amino-4-deoxychorismate <=> 4-Aminobenzoate + Pyruvate (R05553, EC 4.1.3.38). Catalysed by para-aminobenzoate synthetase / 4-amino-4-deoxychorismate lyase: B0X71_10295.
  Phylloquinone => Phylloquinol. Phylloquinone + NADH + H+ <=> Phylloquinol + NAD+ (R03816, EC 1.6.5.2). Catalysed by NAD(P)H dehydrogenase (quinone): B0X71_02155, B0X71_08720, B0X71_19975; NAD(P)H dehydrogenase (quinone): B0X71_17845.
  Heme => Heme O. Heme + H2O + trans,trans-Farnesyl diphosphate <=> Heme O + Diphosphate (R07411, EC 2.5.1.141). Catalysed by heme o synthase: B0X71_12510.
  Heme O => Heme A. Heme O + H2O + 2 Acceptor <=> Heme A + 2 Reduced acceptor (R07412, EC 1.17.99.9). Catalysed by heme a synthase: B0X71_12515.
  GTP => 7,8-Dihydroneopterin 3'-triphosphate. GTP + H2O <=> 7,8-Dihydroneopterin 3'-triphosphate + Formate (R00424, EC 3.5.4.16). Catalysed by GTP cyclohydrolase IA: B0X71_11470.
  7,8-Dihydroneopterin 3'-triphosphate => 6-Pyruvoyltetrahydropterin. 7,8-Dihydroneopterin 3'-triphosphate <=> 6-Pyruvoyltetrahydropterin + Triphosphate (R04286, EC 4.2.3.12). Catalysed by 6-pyruvoyltetrahydropterin/6-carboxytetrahydropterin synthase: B0X71_10195.
  4-Methyl-5-(2-phosphooxyethyl)thiazole + 4-Amino-5-hydroxymethyl-2-methylpyrimidine diphosphate => Thiamin monophosphate. 4-Amino-5-hydroxymethyl-2-methylpyrimidine diphosphate + 4-Methyl-5-(2-phosphooxyethyl)thiazole <=> Diphosphate + Thiamin monophosphate (R03223, EC 2.5.1.3). Catalysed by thiamine-phosphate pyrophosphorylase: B0X71_08255.
  Menaquinone => Menaquinol. Menaquinone + H+ + NADH <=> Menaquinol + NAD+ (R02964, EC 1.6.5.2). Catalysed by NAD(P)H dehydrogenase (quinone): B0X71_02155, B0X71_08720, B0X71_19975; NAD(P)H dehydrogenase (quinone): B0X71_17845.
  NAD+ => NADP+. ATP + NAD+ <=> ADP + NADP+ (R00104, EC 2.7.1.23). Catalysed by NAD+ kinase: B0X71_06675, B0X71_12905.
  Dihydrofolate <=> Folate. Dihydrofolate + NAD+ <=> Folate + NADH + H+ (R02235, EC 1.5.1.3). Catalysed by dihydrofolate reductase: B0X71_10850.
  Folate => Tetrahydrofolate. Tetrahydrofolate + 2 NAD+ <=> Folate + 2 NADH + 2 H+ (R00937, EC 1.5.1.3). Catalysed by dihydrofolate reductase: B0X71_10850.
  Tetrahydrofolate <=> THF-L-glutamate. ATP + Tetrahydrofolate + L-Glutamate <=> ADP + Orthophosphate + THF-L-glutamate (R00942, EC 6.3.2.17). Catalysed by dihydrofolate synthase / folylpolyglutamate synthase: B0X71_07125.
  Folate => Tetrahydrofolate. Tetrahydrofolate + 2 NADP+ <=> Folate + 2 NADPH + 2 H+ (R00940, EC 1.5.1.3). Catalysed by dihydrofolate reductase: B0X71_10850.
  Dihydrofolate <=> Folate. Dihydrofolate + NADP+ <=> Folate + NADPH + H+ (R02236, EC 1.5.1.3). Catalysed by dihydrofolate reductase: B0X71_10850.
  UDP-glucuronate <=> UDP-D-galacturonate (R01385, EC 5.1.3.6). Catalysed by UDP-glucuronate 4-epimerase: B0X71_10460, B0X71_14720.
  4-Amino-5-hydroxymethyl-2-methylpyrimidine => 4-Amino-2-methyl-5-(phosphooxymethyl)pyrimidine. ATP + 4-Amino-5-hydroxymethyl-2-methylpyrimidine <=> ADP + 4-Amino-2-methyl-5-(phosphooxymethyl)pyrimidine (R03471, EC 2.7.1.49). Catalysed by hydroxymethylpyrimidine/phosphomethylpyrimidine kinase: B0X71_08250.
  5-(2-Hydroxyethyl)-4-methylthiazole => 4-Methyl-5-(2-phosphooxyethyl)thiazole. ATP + 5-(2-Hydroxyethyl)-4-methylthiazole <=> ADP + 4-Methyl-5-(2-phosphooxyethyl)thiazole (R04448, EC 2.7.1.50). Catalysed by hydroxyethylthiazole kinase: B0X71_08245.
  Enzyme N6-(dihydrolipoyl)lysine <=> Enzyme N6-(lipoyl)lysine. Enzyme N6-(dihydrolipoyl)lysine + NAD+ <=> Enzyme N6-(lipoyl)lysine + NADH + H+ (R07618, EC 1.8.1.4). Catalysed by dihydrolipoyl dehydrogenase: B0X71_07985, B0X71_12610.
  Pyridoxal <=> Pyridoxal phosphate. ATP + Pyridoxal <=> ADP + Pyridoxal phosphate (R00174, EC 2.7.1.35). Catalysed by pyridoxine kinase: B0X71_15335.
  L-Methionine => S-Adenosyl-L-methionine. Orthophosphate + Diphosphate + S-Adenosyl-L-methionine <=> ATP + L-Methionine + H2O (R00177, EC 2.5.1.6). Catalysed by S-adenosylmethionine synthetase: B0X71_06420.
  Nicotinate => Nicotinate D-ribonucleotide. Nicotinate D-ribonucleotide + Diphosphate + ADP + Orthophosphate <=> Nicotinate + 5-Phospho-alpha-D-ribose 1-diphosphate + ATP + H2O + H+ (R01724, EC 6.3.4.21). Catalysed by nicotinate phosphoribosyltransferase: B0X71_04325.
  Cob(I)alamin => Cobamide coenzyme. ATP + Cob(I)alamin <=> Triphosphate + Cobamide coenzyme (R01492, EC 2.5.1.17). Catalysed by cob(I)alamin adenosyltransferase: B0X71_04875, B0X71_15185.
  Pyridoxine <=> Pyridoxine phosphate. ATP + Pyridoxine <=> ADP + Pyridoxine phosphate (R01909, EC 2.7.1.35). Catalysed by pyridoxine kinase: B0X71_15335.
  L-Cysteine => [Enzyme]-S-sulfanylcysteine. [Enzyme]-cysteine + L-Cysteine <=> [Enzyme]-S-sulfanylcysteine + L-Alanine (R07460, EC 2.8.1.7). Catalysed by cysteine desulfurase: B0X71_06655, B0X71_07385.
  Octanoic acid => [Lipoyl-carrier protein E2]-N6-octanoyl-L-lysine. ATP + Octanoic acid + Lipoyl-carrier protein E2 <=> [Lipoyl-carrier protein E2]-N6-octanoyl-L-lysine + AMP + Diphosphate (R12429, EC 6.3.1.20). Catalysed by lipoate---protein ligase: B0X71_05315.
  7,8-Dihydrobiopterin => Tetrahydrobiopterin. Tetrahydrobiopterin + NADP+ <=> 7,8-Dihydrobiopterin + NADPH + H+ (R11765, EC 1.5.1.3). Catalysed by dihydrofolate reductase: B0X71_10850.
  THF-polyglutamate <=> THF-polyglutamate. ATP + THF-polyglutamate(n) + L-Glutamate <=> ADP + Orthophosphate + THF-polyglutamate(n+1) (R04241, EC 6.3.2.17). Catalysed by dihydrofolate synthase / folylpolyglutamate synthase: B0X71_07125.

[Modules complete in this genome]
  Riboflavin biosynthesis, plants and bacteria, GTP => riboflavin/FMN/FAD (M00125)
  Tetrahydrofolate biosynthesis, GTP => THF (M00126)
  Adenine ribonucleotide biosynthesis, IMP => ADP,ATP (M00049)
  Pyrimidine ribonucleotide biosynthesis, UMP => UDP/UTP,CDP/CTP (M00052)
  C1-unit interconversion, prokaryotes (M00140)
  Menaquinone biosynthesis, chorismate (+ polyprenyl-PP) => menaquinol (M00116)
  Pantothenate biosynthesis, valine/L-aspartate => pantothenate (M00119)
  Coenzyme A biosynthesis, pantothenate => CoA (M00120)
  Siroheme biosynthesis, glutamyl-tRNA => siroheme (M00846)
  Lipoic acid biosynthesis, animals and bacteria, octanoyl-ACP => dihydrolipoyl-H => dihydrolipoyl-E2 (M00883)
  Molybdenum cofactor biosynthesis, GTP => molybdenum cofactor (M00880)
  Heme biosynthesis, bacteria, glutamyl-tRNA => coproporphyrin III => heme (M00926)
  Pyridoxal phosphate biosynthesis, R5P + glyceraldehyde-3P + glutamine => pyridoxal-P (M00916)
